1650661.0 (lanl/friendlyNets): Fatty Acid Degradation
Organism: Clostridium phoceensis
3 reactions and 3 genes.
The model file names no subsystems; reactions are grouped by the subsystem or pathway that their identifiers have in BiGG, VMH, KEGG or MetaCyc, so a group may be only a fragment of its pathway.

reaction | equation | compartment | EC | gene rule | PMID
rxn01451_c0: (S)-3-Hydroxybutanoyl-CoA:NAD+ oxidoreductase | NAD + (S)-3-Hydroxybutyryl-CoA <=> NADH + H+ + Acetoacetyl-CoA | cytosol | 1.1.1.211, 1.1.1.35 | WP_050625469.1 | -
rxn00178_c0: Acetyl-CoA:acetyl-CoA C-acetyltransferase | 2 Acetyl-CoA <=> CoA + Acetoacetyl-CoA | cytosol | 2.3.1.9 | WP_050623023.1 or WP_050624902.1 or WP_050623023.1 | -
rxn02167_c0: (S)-3-Hydroxybutanoyl-CoA hydro-lyase | (S)-3-Hydroxybutyryl-CoA <=> H2O + Crotonyl-CoA | cytosol | 4.2.1.-, 4.2.1.17, 4.2.1.55 | WP_050625469.1 | -

Genes: WP_050625469.1, WP_050623023.1, WP_050624902.1